Cecum.out.p_ctg.gfa.seq.fa.len.linear.fa.bin.852 (ParkinsonLab/ChickenGIT_modeling): fatty acid salvage
Organism: an organism or community that the file does not name
81 reactions and 3 genes.

reaction | equation | compartment | EC | gene rule | PMID
Succinyl-CoA:acetyl-CoA C-acyltransferase | CoA + 3-Oxoadipyl-CoA → Acetyl-CoA + Succinyl-CoA | cytosol | 2.3.1.9, 2.3.1.16 | - | -
acetyl-CoA:propanoyl-CoA 2-C-acetyltransferase | Acetyl-CoA + Propionyl-CoA ⇌ CoA + 2-Methylacetoacetyl-CoA | cytosol | 2.3.1.9, 2.3.1.16 | - | -
butanoyl-CoA:acetyl-CoA C-butanoyltransferase | Acetyl-CoA + Butyryl-CoA ⇌ CoA + 3-Oxohexanoyl-CoA | cytosol | 2.3.1.9, 2.3.1.16 | - | -
(S)-Hydroxyhexanoyl-CoA:NAD+ oxidoreductase | NAD + (S)-Hydroxyhexanoyl-CoA ⇌ H+ + NADH + 3-Oxohexanoyl-CoA | cytosol | 1.1.1.35 | sequence_3_73706_74539 | -
Octanoyl-CoA:acetyl-CoA C-acyltransferase | Acetyl-CoA + Octanoyl-CoA ⇌ CoA + 3-Oxodecanoyl-CoA | cytosol | 2.3.1.9, 2.3.1.16 | - | -
(S)-Hydroxydecanoyl-CoA:NAD+ oxidoreductase | NAD + (S)-Hydroxydecanoyl-CoA ⇌ H+ + NADH + 3-Oxodecanoyl-CoA | cytosol | 1.1.1.35 | sequence_3_73706_74539 | -
myristoyl-CoA:acetylCoA C-myristoyltransferase | Acetyl-CoA + Myristoyl-CoA ⇌ CoA + 3-Oxopalmitoyl-CoA | cytosol | 2.3.1.9, 2.3.1.16 | - | -
(S)-3-Hydroxyhexadecanoyl-CoA:NAD+ oxidoreductase | NAD + (S)-3-Hydroxyhexadecanoyl-CoA ⇌ H+ + NADH + 3-Oxopalmitoyl-CoA | cytosol | 1.1.1.35 | sequence_3_73706_74539 | -
Decanoyl-CoA:acetyl-CoA C-acyltransferase | Acetyl-CoA + Decanoyl-CoA ⇌ CoA + 3-Oxododecanoyl-CoA | cytosol | 2.3.1.9, 2.3.1.16 | - | -
(S)-3-Hydroxydodecanoyl-CoA:NAD+ oxidoreductase | NAD + (S)-3-Hydroxydodecanoyl-CoA ⇌ H+ + NADH + 3-Oxododecanoyl-CoA | cytosol | 1.1.1.35 | sequence_3_73706_74539 | -
Hexanoyl-CoA:acetyl-CoA C-acyltransferase | Acetyl-CoA + Hexanoyl-CoA ⇌ CoA + 3-Oxooctanoyl-CoA | cytosol | 2.3.1.9, 2.3.1.16 | - | -
(S)-Hydroxyoctanoyl-CoA:NAD+ oxidoreductase | NAD + (S)-Hydroxyoctanoyl-CoA ⇌ H+ + NADH + 3-Oxooctanoyl-CoA | cytosol | 1.1.1.35 | sequence_3_73706_74539 | -
rxn03796 | CoA + Benzoyl acetyl-CoA ⇌ H+ + Acetyl-CoA + Benzoyl-CoA | cytosol | 2.3.1.9, 2.3.1.16 | - | -
Acyl-CoA:acetyl-CoA C-acyltransferase | Acetyl-CoA + Acyl-CoA ⇌ CoA + 3-Oxoacyl-CoA | cytosol | 2.3.1.9, 2.3.1.16 | - | -
(3S)-3-Hydroxyacyl-CoA:NAD+ oxidoreductase | NAD + (S)-3-Hydroxyacyl-CoA ⇌ H+ + NADH + 3-Oxoacyl-CoA | cytosol | 1.1.1.35 | sequence_3_73706_74539 | -
Lauroyl-CoA:acetyl-CoA C-acyltransferase | Acetyl-CoA + Lauroyl-CoA ⇌ CoA + 3-Oxotetradecanoyl-CoA | cytosol | 2.3.1.9, 2.3.1.16 | - | -
(S)-3-Hydroxytetradecanoyl-CoA:NAD+ oxidoreductase | H+ + NADH + 3-Oxotetradecanoyl-CoA → NAD + (S)-3-Hydroxytetradecanoyl-CoA | cytosol | 1.1.1.35 | sequence_3_73706_74539 | -
(S)-3-Hydroxytetradecanoyl-CoA hydro-lyase | (S)-3-Hydroxytetradecanoyl-CoA ⇌ H2O + (2E)-Tetradecenoyl-CoA | cytosol | 4.2.1.74 | sequence_3_72547_73290 | -
rxn07681 | Acetyl-CoA + OPC6-CoA ⇌ CoA + 3-Oxo-OPC8-CoA | cytosol | 2.3.1.9, 2.3.1.16 | - | -
rxn07680 | NAD + 3-Hydroxy-OPC8-CoA ⇌ H+ + NADH + 3-Oxo-OPC8-CoA | cytosol | 1.1.1.35 | sequence_3_73706_74539 | -
rxn07685 | Acetyl-CoA + OPC4-CoA ⇌ CoA + 3-Oxo-OPC6-CoA | cytosol | 2.3.1.9, 2.3.1.16 | - | -
rxn07684 | NAD + 3-Hydroxy-OPC6-CoA ⇌ H+ + NADH + 3-Oxo-OPC6-CoA | cytosol | 1.1.1.35 | sequence_3_73706_74539 | -
rxn07689 | Acetyl-CoA + (+)-7-Isojasmonic acid CoA ⇌ CoA + 3-Oxo-OPC4-CoA | cytosol | 2.3.1.9, 2.3.1.16 | - | -
rxn07688 | NAD + 3-Hydroxy-OPC4-CoA ⇌ H+ + NADH + 3-Oxo-OPC4-CoA | cytosol | 1.1.1.35 | sequence_3_73706_74539 | -
rxn07727 | Acetyl-CoA + (4Z,7Z,10Z,13Z,16Z,19Z)-Docosahexaenoyl-CoA ⇌ CoA + (6Z,9Z,12Z,15Z,18Z,21Z)-3-Oxotetracosahexa-6,9,12,15,18,21-enoyl-CoA | cytosol | 2.3.1.9, 2.3.1.16 | - | -
rxn07743 | Acetyl-CoA + (4Z,7Z,10Z,13Z,16Z)-Docosapentaenoyl-CoA ⇌ CoA + (6Z,9Z,12Z,15Z,18Z)-3-Oxotetracosapenta-6,9,12,15,18-enoyl-CoA | cytosol | 2.3.1.9, 2.3.1.16 | - | -
7-methyl-3-oxo-6-octenoyl-CoA:acetyl-CoA C-acyltransferase | CoA + 7-Methyl-3-oxo-6-octenoyl-CoA ⇌ Acetyl-CoA + 5-Methylhex-4-enoyl-CoA | cytosol | 2.3.1.9, 2.3.1.16 | - | -
3-methylcrotonyl-CoA:acetyl-CoA C-acyltransferase | CoA + 5-Methyl-3-oxo-4-hexenoyl-CoA ⇌ H+ + Acetyl-CoA + Dimethylacryloyl-CoA | cytosol | 2.3.1.9, 2.3.1.16 | - | -
Butanoate:CoA ligase (AMP-forming) | ATP + CoA + Butyrate → H+ + PPi + AMP + Butyryl-CoA | cytosol | 6.2.1.2, 6.2.1.3 | sequence_4_156327_157814 | -
Palmitate:CoA ligase (AMP-forming) | ATP + CoA + Palmitate → H+ + PPi + AMP + Palmitoyl-CoA | cytosol | 6.2.1.2, 6.2.1.3 | sequence_4_156327_157814 | -
(S)-3-Hydroxybutanoyl-CoA:NAD+ oxidoreductase | NAD + (S)-3-Hydroxybutyryl-CoA ⇌ H+ + NADH + Acetoacetyl-CoA | cytosol | 1.1.1.35 | sequence_3_73706_74539 | -
(S)-3-Hydroxydodecanoyl-CoA hydro-lyase | (S)-3-Hydroxydodecanoyl-CoA ⇌ H2O + (2E)-Dodecenoyl-CoA | cytosol | 4.2.1.74 | sequence_3_72547_73290 | -
(S)-3-Hydroxyhexadecanoyl-CoA hydro-lyase | (S)-3-Hydroxyhexadecanoyl-CoA ⇌ H2O + (2E)-Hexadecenoyl-CoA | cytosol | 4.2.1.74 | sequence_3_72547_73290 | -
(S)-Hydroxydecanoyl-CoA hydro-lyase | (S)-Hydroxydecanoyl-CoA ⇌ H2O + (2E)-Decenoyl-CoA | cytosol | 4.2.1.74 | sequence_3_72547_73290 | -
(S)-Hydroxyoctanoyl-CoA hydro-lyase | (S)-Hydroxyoctanoyl-CoA ⇌ H2O + (2E)-Octenoyl-CoA | cytosol | 4.2.1.74 | sequence_3_72547_73290 | -
(S)-Hydroxyhexanoyl-CoA hydro-lyase | (S)-Hydroxyhexanoyl-CoA ⇌ H2O + (2E)-Hexenoyl-CoA | cytosol | 4.2.1.74 | sequence_3_72547_73290 | -
3alpha,7alpha,24-trihydroxy-5beta-cholestanoyl-CoA:NAD+ oxidoreductase | NAD + 3alpha,7alpha,24-Trihydroxy-5beta-cholestanoyl-CoA ⇌ H+ + NADH + 3alpha,7alpha-Dihydroxy-5beta-24-oxocholestanoyl-CoA | cytosol | 1.1.1.35 | sequence_3_73706_74539 | -
acetyl-CoA C-acyltransferase, putative / 3-ketoacyl-CoA thiolase, putative | CoA + 3alpha,7alpha-Dihydroxy-5beta-24-oxocholestanoyl-CoA → Propionyl-CoA + Chenodeoxyglycocholoyl-CoA | cytosol | 2.3.1.9, 2.3.1.16 | - | -
3alpha,7alpha,12alpha,24-tetrahydroxy-5beta-cholestanoyl-CoA:NAD+ oxidoreductase | NAD + 3alpha,7alpha,12alpha,24-Tetrahydroxy-5beta-cholestanoyl-CoA ⇌ H+ + NADH + 3alpha,7alpha,12alpha-Trihydroxy-5beta-24-oxocholestanoyl-CoA | cytosol | 1.1.1.35 | sequence_3_73706_74539 | -
3alpha,7alpha,12alpha,24-tetrahydroxy-5beta-cholestanoyl-CoA:NAD+ oxidoreductase | NAD + (24R,25R)-3alpha,7alpha,12alpha,24-Tetrahydroxy-5beta-cholestan-26- oyl-CoA ⇌ H+ + NADH + 3alpha,7alpha,12alpha-Trihydroxy-5beta-24-oxocholestanoyl-CoA | cytosol | 1.1.1.35 | sequence_3_73706_74539 | -
(3S)-3-Hydroxyacyl-CoA:NAD+ oxidoreductase | NAD + (Hydroxymethylphenyl)succinyl-CoA ⇌ H+ + NADH + Benzoylsuccinyl-CoA | cytosol | 1.1.1.35 | sequence_3_73706_74539 | -
(S)-3-hydroxyacyl-CoA:NAD+ oxidoreductase | H+ + NADH + 3-Oxoadipyl-CoA → NAD + (3S)-3-Hydroxyadipyl-CoA | cytosol | 1.1.1.35 | sequence_3_73706_74539 | -
FACOAL140(ISO) | ATP + CoA + fa1 → PPi + AMP + fa1coa | cytosol | 6.2.1.2, 6.2.1.3 | sequence_4_156327_157814 | -
FACOAL150(anteiso) | ATP + CoA + fa4 → PPi + AMP + fa4coa | cytosol | 6.2.1.2, 6.2.1.3 | sequence_4_156327_157814 | -
FACOAL150(ISO) | ATP + CoA + fa3 → PPi + AMP + fa3coa | cytosol | 6.2.1.2, 6.2.1.3 | sequence_4_156327_157814 | -
FACOAL160(ISO) | ATP + CoA + fa6 → PPi + AMP + fa6coa | cytosol | 6.2.1.2, 6.2.1.3 | sequence_4_156327_157814 | -
FACOAL170(anteiso) | ATP + CoA + fa12 → PPi + AMP + fa12coa | cytosol | 6.2.1.2, 6.2.1.3 | sequence_4_156327_157814 | -
FACOAL170(ISO) | ATP + CoA + fa11 → PPi + AMP + fa11coa | cytosol | 6.2.1.2, 6.2.1.3 | sequence_4_156327_157814 | -
acyl-coenzyme A ligase | ATP + CoA + Myristic acid → H+ + PPi + AMP + Myristoyl-CoA | cytosol | 6.2.1.2, 6.2.1.3 | sequence_4_156327_157814 | -
(3S)-3-Hydroxyacyl-CoA hydro-lyase | (S)-3-Hydroxyacyl-CoA ⇌ H2O + trans-2-Enoyl-CoA | cytosol | 4.2.1.74 | sequence_3_72547_73290 | -
rxn07679 | 3-Hydroxy-OPC8-CoA ⇌ H2O + trans-2-Enoyl-OPC8-CoA | cytosol | 4.2.1.74 | sequence_3_72547_73290 | -
rxn07683 | 3-Hydroxy-OPC6-CoA ⇌ H2O + trans-2-Enoyl-OPC6-CoA | cytosol | 4.2.1.74 | sequence_3_72547_73290 | -
rxn07687 | 3-Hydroxy-OPC4-CoA ⇌ H2O + trans-2-Enoyl-OPC4-CoA | cytosol | 4.2.1.74 | sequence_3_72547_73290 | -
3-hydroxy-5-methylhex-4-enoyl-CoA:NAD+ oxidoreductase | NAD + 3-Hydroxy-5-methylhex-4-enoyl-CoA ⇌ H+ + NADH + 5-Methyl-3-oxo-4-hexenoyl-CoA | cytosol | 1.1.1.35 | sequence_3_73706_74539 | -
fatty-acid-CoA ligase (decanoate transport via vectoral Co-A coupling) | ATP [cytosol] + CoA [cytosol] + H+ [extracellular space] + Decanoate [extracellular space] → 2 H+ [cytosol] + PPi [cytosol] + AMP [cytosol] + Decanoyl-CoA [cytosol] | several | 6.2.1.2, 6.2.1.3 | sequence_4_156327_157814 | -
fatty-acid-CoA ligase (dodecanoate transport via vectoral Co-A coupling) | ATP [cytosol] + CoA [cytosol] + H+ [extracellular space] + ddca [extracellular space] → 2 H+ [cytosol] + PPi [cytosol] + AMP [cytosol] + Lauroyl-CoA [cytosol] | several | 6.2.1.2, 6.2.1.3 | sequence_4_156327_157814 | -
fatty-acid-CoA ligase (tetradecanoate transport via vectoral Co-A coupling) | ATP [cytosol] + CoA [cytosol] + H+ [extracellular space] + Myristic acid [extracellular space] → 2 H+ [cytosol] + PPi [cytosol] + AMP [cytosol] + Myristoyl-CoA [cytosol] | several | 6.2.1.2, 6.2.1.3 | sequence_4_156327_157814 | -
fatty-acid-CoA ligase (tetradecenoate transport via vectoral Co-A coupling) | ATP [cytosol] + CoA [cytosol] + H+ [extracellular space] + tetradecenoate [extracellular space] → H+ [cytosol] + PPi [cytosol] + AMP [cytosol] + Tetradecenoyl-CoA [cytosol] | several | 6.2.1.2, 6.2.1.3 | sequence_4_156327_157814 | -
fatty-acid-CoA ligase (hexadecanoate transport via vectoral Co-A coupling) | ATP [cytosol] + CoA [cytosol] + H+ [extracellular space] + Palmitate [extracellular space] → 2 H+ [cytosol] + PPi [cytosol] + AMP [cytosol] + Palmitoyl-CoA [cytosol] | several | 6.2.1.2, 6.2.1.3 | sequence_4_156327_157814 | -
fatty-acid-CoA ligase (hexadecenoate transport via vectoral Co-A coupling) | ATP [cytosol] + CoA [cytosol] + H+ [extracellular space] + hexadecenoate [extracellular space] → H+ [cytosol] + PPi [cytosol] + AMP [cytosol] + Hexadecenoyl-CoA [cytosol] | several | 6.2.1.2, 6.2.1.3 | sequence_4_156327_157814 | -
fatty-acid-CoA ligase (octadecanoate transport via vectoral Co-A coupling) | ATP [cytosol] + CoA [cytosol] + H+ [extracellular space] + ocdca [extracellular space] → 2 H+ [cytosol] + PPi [cytosol] + AMP [cytosol] + strcoa [cytosol] | several | 6.2.1.2, 6.2.1.3 | sequence_4_156327_157814 | -
fatty-acid-CoA ligase (octadecenoate transport via vectoral Co-A coupling) | ATP [cytosol] + CoA [cytosol] + H+ [extracellular space] + octadecenoate [extracellular space] → H+ [cytosol] + PPi [cytosol] + AMP [cytosol] + Octadecenoyl-CoA [cytosol] | several | 6.2.1.2, 6.2.1.3 | sequence_4_156327_157814 | -
fatty-acid-CoA ligase (hexanoate transport via vectoral Co-A coupling) | ATP [cytosol] + CoA [cytosol] + H+ [extracellular space] + Hexanoate [extracellular space] → 2 H+ [cytosol] + PPi [cytosol] + AMP [cytosol] + Hexanoyl-CoA [cytosol] | several | 6.2.1.2, 6.2.1.3 | sequence_4_156327_157814 | -
fatty-acid-CoA ligase (octanoate transport via vectoral Co-A coupling) | ATP [cytosol] + CoA [cytosol] + H+ [extracellular space] + octanoate [extracellular space] → 2 H+ [cytosol] + PPi [cytosol] + AMP [cytosol] + Octanoyl-CoA [cytosol] | several | 6.2.1.2, 6.2.1.3 | sequence_4_156327_157814 | -
3-hydroxyacyl-CoA dehydrogenase (3-oxooctadecanoyl-CoA) | NAD + (S)-3-Hydroxyoctadecanoyl-CoA → H+ + NADH + 3-Oxostearoyl-CoA | cytosol | 1.1.1.35 | sequence_3_73706_74539 | -
3-ketoacyl-CoA thiolase | CoA + 3-Oxostearoyl-CoA → H+ + Acetyl-CoA + Palmitoyl-CoA | cytosol | 2.3.1.9, 2.3.1.16 | - | -
octanoyl-CoA ligase | ATP + CoA + octanoate → H+ + PPi + AMP + Octanoyl-CoA | cytosol | 6.2.1.2, 6.2.1.3 | sequence_4_156327_157814 | -
fatty-acid--CoA ligase (octadecynoate) | ATP + CoA + octadecynoate → PPi + AMP + Octadecynoyl-CoA | cytosol | 6.2.1.2, 6.2.1.3 | sequence_4_156327_157814 | -
acyl-coenzyme A ligase | ATP + CoA + ocdca → H+ + PPi + AMP + strcoa | cytosol | 6.2.1.2, 6.2.1.3 | sequence_4_156327_157814 | -
acyl-coenzyme A ligase | ATP + CoA + ddca → H+ + PPi + AMP + Lauroyl-CoA | cytosol | 6.2.1.2, 6.2.1.3 | sequence_4_156327_157814 | -
fatty-acid--CoA ligase (decanoate), peroxisomal | ATP + CoA + Decanoate → H+ + PPi + AMP + Decanoyl-CoA | cytosol | 6.2.1.2, 6.2.1.3 | sequence_4_156327_157814 | -
fatty-acid--CoA ligase (Iso-C16:1) | ATP + CoA + Fatty acid (Iso-C16:1) ⇌ H+ + PPi + AMP + Iso-C16:1 CoA | cytosol | 6.2.1.2, 6.2.1.3 | sequence_4_156327_157814 | -
fatty-acid--CoA ligase (anteiso-C17:1) | ATP + CoA + Fatty acid (Anteiso-C17:1) ⇌ H+ + PPi + AMP + Anteiso-C17:1 CoA | cytosol | 6.2.1.2, 6.2.1.3 | sequence_4_156327_157814 | -
fatty-acid--CoA ligase (Iso-C17:1) | ATP + CoA + Fatty acid (Iso-C17:1) ⇌ H+ + PPi + AMP + Iso-C17:1 CoA | cytosol | 6.2.1.2, 6.2.1.3 | sequence_4_156327_157814 | -
fatty-acid--CoA ligase (Iso-C14:0) | ATP + CoA + fa1 → PPi + AMP + Iso-C14:0 CoA | cytosol | 6.2.1.2, 6.2.1.3 | sequence_4_156327_157814 | -
fatty-acid--CoA ligase (anteiso-C15:0) | ATP + CoA + fa4 → PPi + AMP + Anteiso-C15:0 CoA | cytosol | 6.2.1.2, 6.2.1.3 | sequence_4_156327_157814 | -
fatty-acid--CoA ligase (Iso-C15:0) | ATP + CoA + fa3 → PPi + AMP + Iso-C15:0 CoA | cytosol | 6.2.1.2, 6.2.1.3 | sequence_4_156327_157814 | -
fatty-acid--CoA ligase (Iso-C16:0) | ATP + CoA + fa6 → PPi + AMP + Iso-C16:0 CoA | cytosol | 6.2.1.2, 6.2.1.3 | sequence_4_156327_157814 | -
fatty-acid--CoA ligase (Iso-C17:0) | ATP + CoA + fa11 → PPi + AMP + Iso-C17:0 CoA | cytosol | 6.2.1.2, 6.2.1.3 | sequence_4_156327_157814 | -
acyl coa transferase (c18:1(c9)) | ATP + CoA + Oleate → H+ + PPi + AMP + cis-octadec-9-enoyl-coa | cytosol | 6.2.1.2, 6.2.1.3 | sequence_4_156327_157814 | -
3-Hydroxy-2-methylpropanoate:NAD+ oxidoreductase | NAD + (2R)-3-hydroxy-2-methylpropanoate ⇌ H+ + NADH + (2S)-2-methyl-3-oxopropanoate | cytosol | 1.1.1.35 | sequence_3_73706_74539 | -

Genes: sequence_4_156327_157814, sequence_3_73706_74539, sequence_3_72547_73290